Pantothenate and CoA biosynthesis in Zygosaccharomyces rouxii (strain ATCC 2623 / CBS 732 / NBRC 1130 / NCYC 568 / NRRL Y-229)
Subsystem of Path2Models BMID000000140682, a genome-scale metabolic model of Zygosaccharomyces rouxii (strain ATCC 2623 / CBS 732 / NBRC 1130 / NCYC 568 / NRRL Y-229). It holds 20 reactions and 16 genes.
The model assigns no subsystems; reactions are grouped by the KEGG pathway of their KEGG reaction, so a group may be only a fragment of its pathway. Arrows are two-way because the pipeline did not curate directions.

1. 5,6-Dihydrouracil amidohydrolase, EC 3.5.2.2
   H2O + 5,6-dihydrouracil <=> H(+) + N-carbamoyl-beta-alaninate  (intracellular)
   Genes: ZYRO0F12364g

2. pyruvate:pyruvate acetaldehydetransferase (decarboxylating), EC 2.2.1.6, 4.1.3.18
   H(+) + 2 pyruvate <=> CO(2) + 2-acetyllactate  (intracellular)
   Genes: ZYRO0E04994g or ZYRO0G19954g

3. 2,3-Dihydroxy-3-methylbutanoate:NADP+ oxidoreductase (isomerizing), EC 1.1.1.86
   H(+) + 2-acetyllactate + NADPH <=> NADP(+) + 2,3-dihydroxy-3-methylbutanoate  (intracellular)
   Genes: ZYRO0B08118g

4. 2,3-Dihydroxy-3-methylbutanoate hydro-lyase, EC 4.2.1.9
   2,3-dihydroxy-3-methylbutanoate <=> H2O + 3-methyl-2-oxobutanoate  (intracellular)
   Genes: ZYRO0B15356g

5. L-Valine:2-oxoglutarate aminotransferase, EC 2.6.1.42, 2.6.1.6
   3-methyl-2-oxobutanoate + L-glutamate <=> L-valine zwitterion + 2-oxoglutarate  (intracellular)
   Genes: ZYRO0G00396g

6. 5,10-Methylenetetrahydrofolate:3-methyl-2-oxobutanoate hydroxymethyltransferase, EC 2.1.2.11
   (6R)-5,10-methylenetetrahydrofolate + H2O + 3-methyl-2-oxobutanoate <=> (6S)-5,6,7,8-tetrahydrofolate + 2-dehydropantoate  (intracellular)
   Genes: ZYRO0F14916g

7. (R)-Pantoate:NADP+ 2-oxidoreductase, EC 1.1.1.169
   H(+) + NADPH + 2-dehydropantoate <=> NADP(+) + (R)-pantoate  (intracellular)
   Genes: ZYRO0C14168g

8. (R)-Pantoate:beta-alanine ligase (AMP-forming), EC 6.3.2.1
   H(+) + diphosphate(3-) + AMP + (R)-pantothenate <=> beta-alanine zwitterion + ATP + (R)-pantoate  (intracellular)
   Genes: ZYRO0G06732g

9. L-aspartate 1-carboxy-lyase (beta-alanine-forming), EC 4.1.1.11, 4.1.1.15
   H(+) + L-aspartate(1-) <=> CO(2) + beta-alanine zwitterion  (intracellular)
   Genes: ZYRO0F12826g

10. Pantothenate amidohydrolase, EC 3.5.1.22
   H2O + (R)-pantothenate <=> beta-alanine zwitterion + (R)-pantoate  (intracellular)
   Genes: ZYRO0G06732g

11. N-[(R)-4'-Phosphopantothenoyl]-L-cysteine carboxy-lyase, EC 4.1.1.36
   H(+) + N-[(R)-4-phosphonatopantothenoyl]-L-cysteinate <=> CO(2) + D-pantetheine 4'-phosphate  (intracellular)
   Genes: ZYRO0E00770g

12. ATP:pantothenate 4'-phosphotransferase, EC 2.7.1.33, 2.7.1.34
   H(+) + D-pantetheine 4'-phosphate + ADP <=> pantetheine + ATP  (intracellular)
   Genes: ZYRO0F18194g

13. ATP:pantetheine-4'-phosphate adenylyltransferase, EC 2.7.7.3
   H(+) + ATP + D-pantetheine 4'-phosphate <=> diphosphate(3-) + 3'-dephospho-CoA(2-)  (intracellular)
   Genes: ZYRO0D07040g

14. ATP:dephospho-CoA 3'-phosphotransferase, EC 2.7.1.24
   H(+) + CoA + ADP <=> ATP + 3'-dephospho-CoA(2-)  (intracellular)
   Genes: ZYRO0C04422g

15. Dephospho-CoA nucleotidohydrolase, EC 3.6.1.9
   H2O + 3'-dephospho-CoA(2-) <=> 2 H(+) + AMP + D-pantetheine 4'-phosphate  (intracellular)
   Genes: ZYRO0D07040g

16. (R)-4'-Phosphopantothenate:L-cysteine ligase, EC 6.3.2.5
   H(+) + diphosphate(3-) + AMP + N-[(R)-4-phosphonatopantothenoyl]-L-cysteinate <=> ATP + (R)-4'-phosphopantothenate + L-cysteine zwitterion  (intracellular)
   Genes: ZYRO0A02332g

17. (R)-4'-Phosphopantothenate:L-cysteine ligase, EC 6.3.2.5
   (R)-4'-phosphopantothenate + L-cysteine zwitterion + CTP(3-) <=> H(+) + diphosphate(3-) + CMP + N-[(R)-4-phosphonatopantothenoyl]-L-cysteinate  (intracellular)
   Genes: ZYRO0A02332g

18. ATP:pantothenate 4'-phosphotransferase, EC 2.7.1.33
   H(+) + N-[(R)-4-phosphonatopantothenoyl]-L-cysteinate + ADP <=> ATP + N-[(R)-pantothenoyl]-L-cysteinate  (intracellular)
   Genes: ZYRO0F18194g

19. ATP:pantothenate 4'-phosphotransferase, EC 2.7.1.33
   H(+) + (R)-4'-phosphopantothenate + ADP <=> ATP + (R)-pantothenate  (intracellular)
   Genes: ZYRO0F18194g

20. CoA:apo-[acyl-carrier-protein] pantetheinephosphotransferase, EC 2.7.8.-, 2.7.8.7
   CoA + apo-[acyl-carrier protein] <=> adenosine 3',5'-bisphosphate + holo-[acyl-carrier protein]  (intracellular)
   Genes: ZYRO0A02552g

Genes: ZYRO0F12364g, ZYRO0G00396g, ZYRO0B15356g, ZYRO0E04994g, ZYRO0G19954g, ZYRO0G06732g, ZYRO0F12826g, ZYRO0C04422g, ZYRO0F18194g, ZYRO0E00770g, ZYRO0A02332g, ZYRO0C14168g, ZYRO0F14916g, ZYRO0B08118g, ZYRO0D07040g, ZYRO0A02552g